Glycerolipid metabolism in Lacticaseibacillus casei
Subsystem of Lactobacillus casei strain W16 (Tjmoutinho/Lactobacillus), a genome-scale metabolic model of Lacticaseibacillus casei. It holds 3 reactions and 6 genes.
The model file names no subsystems; reactions are grouped by the subsystem or pathway that their identifiers have in BiGG, VMH, KEGG or MetaCyc, so a group may be only a fragment of its pathway.

- NAD + Glycerol <-> NADH + H+ + Glycerone in the cytosol. glycerol:NAD+ 2-oxidoreductase (EC 1.1.1.6), encoded by 1582__SBML_DOTUSBML_DOT__peg_._1653 or 1582__SBML_DOTUSBML_DOT__peg_._1653.
- ATP + Glycerol <-> ADP + H+ + Glycerol-3-phosphate in the cytosol. ATP:glycerol 3-phosphotransferase (EC 2.7.1.30), encoded by 1582__SBML_DOTUSBML_DOT__peg_._1500 or 1582__SBML_DOTUSBML_DOT__peg_._2714 or 1582__SBML_DOTUSBML_DOT__peg_._734.
- NAD + Glycerol <-> NADH + H+ + D-Glyceraldehyde in the cytosol. Glycerol:NAD+ oxidoreductase (EC 1.1.1.-, 1.1.1.1, 1.1.1.21), encoded by 1582__SBML_DOTUSBML_DOT__peg_._2159 or 1582__SBML_DOTUSBML_DOT__peg_._849.